TBepi3256 (celawson87/reverseEcology): genome-scale metabolic model of an organism or community that the file does not name
File TBepi3256.xml in the GitHub repository celawson87/reverseEcology.

The model has 520 reactions, 676 metabolites and 345 genes. Metabolites by compartment: cytosol 643, extracellular 33.
The model file names no subsystems; reactions are grouped by the subsystem or pathway that their identifiers have in BiGG, VMH, KEGG or MetaCyc, so a group may be only a fragment of its pathway.

Subsystems (reactions, genes):
- Reactions with no subsystem: 153, 83
- Transport: 39, 49
- Purine metabolism: 23, 17
- Fatty acid elongation: 18, 18
- Glycine, serine and threonine metabolism: 17, 20
- Fatty acid biosynthesis: 16, 19
- Pyrimidine metabolism: 16, 14
- Arginine and proline metabolism: 14, 15
- Phenylalanine, tyrosine and tryptophan biosynthesis: 13, 13
- Alanine, aspartate and glutamate metabolism: 12, 13
- Histidine metabolism: 10, 13
- Valine, leucine and isoleucine degradation: 10, 22
- Glycolysis / Gluconeogenesis: 10, 18
- Porphyrin and chlorophyll metabolism: 10, 9
- Folate biosynthesis: 8, 4
- Riboflavin metabolism: 8, 5
- Pantothenate and CoA biosynthesis: 8, 6
- Terpenoid backbone biosynthesis: 7, 4
- Amino sugar and nucleotide sugar metabolism: 6, 6
- Citrate cycle (TCA cycle): 6, 5
- Lysine biosynthesis: 6, 6
- Nicotinate and nicotinamide metabolism: 6, 8
- Valine, leucine and isoleucine biosynthesis: 5, 5
- Thiamine metabolism: 5, 4
- Pentose phosphate pathway: 5, 5
- One carbon pool by folate: 5, 3
- Ubiquinone and other terpenoid-quinone biosynthesis: 5, 6
- Vitamin B6 metabolism: 5, 5
- Galactose metabolism: 5, 3
- Cysteine and methionine metabolism: 4, 5
- Phenylalanine metabolism: 3, 3
- Fructose and mannose metabolism: 3, 3
- beta-Alanine metabolism: 3, 3
- Peptidoglycan biosynthesis: 3, 2
- Propanoate metabolism: 3, 2
- Glycerolipid metabolism: 3, 8
- Fatty Acid Degradation: 3, 18
- Pentose and glucuronate interconversions: 2, 2
- Streptomycin biosynthesis: 2, 2
- Pyruvate metabolism: 2, 3
- Glycerophospholipid metabolism: 2, 2
- D-Glutamine and D-glutamate metabolism: 2, 2
- Inositol phosphate metabolism: 2, 1
- Starch and sucrose metabolism: 2, 2
- Glyoxylate and dicarboxylate metabolism: 2, 2
- Carbon fixation in photosynthetic organisms: 2, 2
- long-chain fatty acid activation: 2, 1
- aerobic respiration I (cytochrome c): 2, 3
- Benzoate degradation: 2, 2
- Lysine degradation: 1, 12
- Methane metabolism: 1, 1
- superpathway of chorismate metabolism: 1, 1
- D-Alanine metabolism: 1, 1
- Taurine and hypotaurine metabolism: 1, 1
- Butanoate metabolism: 1, 1
- Glutathione metabolism: 1, 4
- pyruvate fermentation to hexanol (engineered): 1, 1
- superpathway of phospholipid biosynthesis I (bacteria): 1, 1
- Tyrosine metabolism: 1, 1
- Sulfur metabolism: 1, 1
- ATP biosynthesis: 1, 3
- Tryptophan metabolism: 1, 1
- superpathway of histidine, purine, and pyrimidine biosynthesis: 1, 1
- Synthesis and degradation of ketone bodies: 1, 1
- Biotin metabolism: 1, 1
- choline-O-sulfate degradation: 1, 1
- rubber biosynthesis: 1, 1
- Carbon fixation pathways in prokaryotes: 1, 2
- (aminomethyl)phosphonate degradation: 1, 1